A KEGG organism pathway
Organism: Wolbachia endosymbiont of Spodoptera picta (Prokaryotes > Bacteria > Alphaproteobacteria > Wolbachia)
Projected from a reference pathway through KEGG orthologs, so not all of it need apply to this organism.

Reaction sequence 1 (genes listed for only part of it)
1) D-Fructose 6-phosphate => D-Glucosamine 6-phosphate. L-Glutamine + D-Fructose 6-phosphate <=> L-Glutamate + D-Glucosamine 6-phosphate (R00768, EC 2.6.1.16). Catalysed by glutamine---fructose-6-phosphate transaminase (isomerizing): glmS (JKF54_05450).
2) D-Glucosamine 6-phosphate => alpha-D-Glucosamine 1-phosphate. Reaction R02060. No gene is listed for this step.
3) alpha-D-Glucosamine 1-phosphate => N-Acetyl-alpha-D-glucosamine 1-phosphate. Acetyl-CoA + alpha-D-Glucosamine 1-phosphate <=> CoA + N-Acetyl-alpha-D-glucosamine 1-phosphate (R05332, EC 2.3.1.157). Catalysed by bifunctional UDP-N-acetylglucosamine pyrophosphorylase / glucosamine-1-phosphate N-acetyltransferase: JKF54_04960.
4) N-Acetyl-alpha-D-glucosamine 1-phosphate => UDP-N-acetyl-alpha-D-glucosamine. UTP + N-Acetyl-alpha-D-glucosamine 1-phosphate <=> Diphosphate + UDP-N-acetyl-alpha-D-glucosamine (R00416, EC 2.7.7.23). Catalysed by bifunctional UDP-N-acetylglucosamine pyrophosphorylase / glucosamine-1-phosphate N-acetyltransferase: JKF54_04960.
5) UDP-N-acetyl-alpha-D-glucosamine => UDP-N-acetyl-3-(1-carboxyvinyl)-D-glucosamine. Phosphoenolpyruvate + UDP-N-acetyl-alpha-D-glucosamine <=> UDP-N-acetyl-3-(1-carboxyvinyl)-D-glucosamine + Orthophosphate (R00660, EC 2.5.1.7). Catalysed by UDP-N-acetylglucosamine 1-carboxyvinyltransferase: murA (JKF54_03125).
6) UDP-N-acetyl-3-(1-carboxyvinyl)-D-glucosamine => UDP-N-acetylmuramate. UDP-N-acetylmuramate + NAD+ <=> UDP-N-acetyl-3-(1-carboxyvinyl)-D-glucosamine + NADH + H+ (R03191, EC 1.3.1.98). Catalysed by UDP-N-acetylmuramate dehydrogenase: murB (JKF54_01690). Alternatively: UDP-N-acetylmuramate + NADP+ <=> UDP-N-acetyl-3-(1-carboxyvinyl)-D-glucosamine + NADPH + H+ (R03192, EC 1.3.1.98). Catalysed by UDP-N-acetylmuramate dehydrogenase: murB.

Further reactions
* D-Mannose 6-phosphate <=> D-Mannose 1-phosphate (R01818, EC 5.4.2.8). Catalysed by phosphomannomutase: JKF54_04935.
* UDP-glucose => UDP-glucuronate. UDP-glucose + H2O + 2 NAD+ <=> UDP-glucuronate + 2 NADH + 2 H+ (R00286, EC 1.1.1.22). Catalysed by UDPglucose 6-dehydrogenase: JKF54_00015, JKF54_01035.

The pathway described above: Biosynthesis of nucleotide sugars - Wolbachia endosymbiont of Spodoptera picta
KEGG pathway wes01250
Class: Pathway map
